Glycerophospholipid metabolism in Porphyromonadaceae nov ERR2221202 (part 2 of 2)
Subsystem of AGORA2 Porphyromonadaceae nov ERR2221202, a genome-scale metabolic model of Porphyromonadaceae nov ERR2221202, version 2.01. It holds 180 reactions and 19 genes.
Reactions are grouped by the subsystem they have in other AGORA2 strains.

reaction | equation | compartment | EC | gene rule | PMID
PSSAI14: isotetradecanoyl-CDPdiacylglycerol-serine O-phosphatidyltransferase | CDP-1,2-diisotetradecanoylglycerol (12-methyl-tridecanoyl, iso-C14) + L-serine => CMP + H+ + Phosphatidylserine (12-methyl-tridecanoyl, iso-C14) | cytoplasm | 2.7.8.8 | ERR2221202.contigs.RAST.CDS.1680 | -
PSDI14: isotetradecanoyl-phosphatidylserine decarboxylase | H+ + Phosphatidylserine (12-methyl-tridecanoyl, iso-C14) => CO2 + Phosphatidylethanolamine (12-methyl-tridecanoyl, iso-C14) | cytoplasm | 4.1.1.65 | ERR2221202.contigs.RAST.CDS.1681 | -
ACOAAGPATI15: isopentadecanoyl-1-acylglycerol-3-phosphate O-acyltransferase | 1-isopentadecanoyl-sn-glycerol 3-phosphate (13-methyl-tetradecanoyl, iso-C15) + fa3coa,Iso-C15:0 CoA Isopentadecanoyl-CoA => CoA + H+ + 1,2-diisopentadecanoyl-sn-glycerol 3-phosphate (13-methyl-tetradecanoyl, iso-C15) | cytoplasm | 2.3.1.51 | ERR2221202.contigs.RAST.CDS.2053 | -
DASYNI15: isopentadecanoyl-phosphatidate cytidylyltransferase | CTP + H+ + 1,2-diisopentadecanoyl-sn-glycerol 3-phosphate (13-methyl-tetradecanoyl, iso-C15) => CDP-1,2-diisopentadecanoylglycerol (13-methyl-tetradecanoyl, iso-C15) + Diphosphate | cytoplasm | 2.7.7.41 | ERR2221202.contigs.RAST.CDS.2148 | -
PSSAI15: isopentadecanoyl-CDPdiacylglycerol-serine O-phosphatidyltransferase | CDP-1,2-diisopentadecanoylglycerol (13-methyl-tetradecanoyl, iso-C15) + L-serine => CMP + H+ + Phosphatidylserine (13-methyl-tetradecanoyl, iso-C15) | cytoplasm | 2.7.8.8 | ERR2221202.contigs.RAST.CDS.1680 | -
PSDI15: isopentadecanoyl-phosphatidylserine decarboxylase | H+ + Phosphatidylserine (13-methyl-tetradecanoyl, iso-C15) => CO2 + Phosphatidylethanolamine (13-methyl-tetradecanoyl, iso-C15) | cytoplasm | 4.1.1.65 | ERR2221202.contigs.RAST.CDS.1681 | -
ACOAAGPATI16: isohexadecanoyl-1-acylglycerol-3-phosphate O-acyltransferase | 1-isohexadecanoyl-sn-glycerol 3-phosphate (14-methyl-pentadecanoyl, iso-C16) + fa6coa,Iso-C16:0 CoA Isohexadecanoyl-CoA => CoA + H+ + 1,2-diisohexadecanoyl-sn-glycerol 3-phosphate (14-methyl-pentadecanoyl, iso-C16) | cytoplasm | 2.3.1.51 | ERR2221202.contigs.RAST.CDS.2053 | -
DASYNI16: isohexadecanoyl-phosphatidate cytidylyltransferase | CTP + H+ + 1,2-diisohexadecanoyl-sn-glycerol 3-phosphate (14-methyl-pentadecanoyl, iso-C16) => CDP-1,2-diisohexadecanoylglycerol (14-methyl-pentadecanoyl, iso-C16) + Diphosphate | cytoplasm | 2.7.7.41 | ERR2221202.contigs.RAST.CDS.2148 | -
PSSAI16: isohexadecanoyl-CDPdiacylglycerol-serine O-phosphatidyltransferase | CDP-1,2-diisohexadecanoylglycerol (14-methyl-pentadecanoyl, iso-C16) + L-serine => CMP + H+ + Phosphatidylserine (14-methyl-pentadecanoyl, iso-C16) | cytoplasm | 2.7.8.8 | ERR2221202.contigs.RAST.CDS.1680 | -
PSDI16: isohexadecanoyl-phosphatidylserine decarboxylase | H+ + Phosphatidylserine (14-methyl-pentadecanoyl, iso-C16) => CO2 + Phosphatidylethanolamine (14-methyl-pentadecanoyl, iso-C16) | cytoplasm | 4.1.1.65 | ERR2221202.contigs.RAST.CDS.1681 | -
ACOAAGPATAI15: anteisopentadecanoyl-1-acylglycerol-3-phosphate O-acyltransferase | 1-anteisopentadecanoyl-sn-glycerol 3-phosphate (12-methyl-tetradecanoyl, anteiso-C15) + fa4coa,Anteiso-C15:0 CoA Anteisopentadecanoyl-CoA => CoA + H+ + 1,2-dianteisopentadecanoyl-sn-glycerol 3-phosphate (12-methyl-tetradecanoyl, anteiso-C15) | cytoplasm | 2.3.1.51 | ERR2221202.contigs.RAST.CDS.2053 | -
DASYNAI15: anteisopentadecanoyl-phosphatidate cytidylyltransferase | CTP + H+ + 1,2-dianteisopentadecanoyl-sn-glycerol 3-phosphate (12-methyl-tetradecanoyl, anteiso-C15) => CDP-1,2-dianteisopentadecanoylglycerol (12-methyl-tetradecanoyl, anteiso-C15) + Diphosphate | cytoplasm | 2.7.7.41 | ERR2221202.contigs.RAST.CDS.2148 | -
PSSAAI15: anteisopentadecanoyl-CDPdiacylglycerol-serine O-phosphatidyltransferase | CDP-1,2-dianteisopentadecanoylglycerol (12-methyl-tetradecanoyl, anteiso-C15) + L-serine => CMP + H+ + Phosphatidylserine (12-methyl-tetradecanoyl, anteiso-C15) | cytoplasm | 2.7.8.8 | ERR2221202.contigs.RAST.CDS.1680 | -
PSDAI15: anteisopentadecanoyl-phosphatidylserine decarboxylase | H+ + Phosphatidylserine (12-methyl-tetradecanoyl, anteiso-C15) => CO2 + Phosphatidylethanolamine (12-methyl-tetradecanoyl, anteiso-C15) | cytoplasm | 4.1.1.65 | ERR2221202.contigs.RAST.CDS.1681 | -
GPDDA1: Glycerophosphodiester Phosphodiesterase (Glycerophosphocholine) | sn-Glycero-3-phosphocholine + H2O => Choline + Glycerol 3-phosphate + H+ | cytoplasm | 3.1.4.2, 3.1.4.46 | ERR2221202.contigs.RAST.CDS.1179 or ERR2221202.contigs.RAST.CDS.1281 or ERR2221202.contigs.RAST.CDS.1285 or ERR2221202.contigs.RAST.CDS.1825 | -
LPLIPAL2E180: Lysophospholipase L2 (2-acylglycerophosphoethanolamine, n-C18:0) | 2-Acyl-sn-glycero-3-phosphoethanolamine (n-C18:0) + H2O => sn-Glycero-3-phosphoethanolamine + H+ + octadecanoate (n-C18:0) | cytoplasm | 3.1.1.5 | ERR2221202.contigs.RAST.CDS.54 | -
PLIPA1G120: Phospholipase A1 (phosphatidylglycerol, n-C12:0) | H2O + Phosphatidylglycerol (didodecanoyl, n-C12:0) => 2-Acyl-sn-glycero-3-phosphoglycerol (n-C12:0) + laurate + H+ | cytoplasm | 3.1.1.32 | ERR2221202.contigs.RAST.CDS.2787 | -
LPLIPAL2G120: Lysophospholipase L2 (2-acylglycerophosphoglycerol, n-C12:0) | 2-Acyl-sn-glycero-3-phosphoglycerol (n-C12:0) + H2O => laurate + Glycerophosphoglycerol + H+ | cytoplasm | 3.1.1.5 | ERR2221202.contigs.RAST.CDS.54 | -
PLIPA1G140: Phospholipase A1 (phosphatidylglycerol, n-C14:0) | H2O + Phosphatidylglycerol (ditetradecanoyl, n-C14:0) => 2-Acyl-sn-glycero-3-phosphoglycerol (n-C14:0) + H+ + tetradecanoate (n-C14:0) | cytoplasm | 3.1.1.32 | ERR2221202.contigs.RAST.CDS.2787 | -
LPLIPAL2G140: Lysophospholipase L2 (2-acylglycerophosphoglycerol, n-C14:0) | 2-Acyl-sn-glycero-3-phosphoglycerol (n-C14:0) + H2O => Glycerophosphoglycerol + H+ + tetradecanoate (n-C14:0) | cytoplasm | 3.1.1.5 | ERR2221202.contigs.RAST.CDS.54 | -
PLIPA1G141: Phospholipase A1 (phosphatidylglycerol, n-C14:1) | H2O + Phosphatidylglycerol (ditetradec-7-enoyl, n-C14:1) => 2-Acyl-sn-glycero-3-phosphoglycerol (n-C14:1) + H+ + tetradecenoate (n-C14:1) | cytoplasm | 3.1.1.32 | ERR2221202.contigs.RAST.CDS.2787 | -
LPLIPAL2G141: Lysophospholipase L2 (2-acylglycerophosphoglycerol, n-C14:1) | 2-Acyl-sn-glycero-3-phosphoglycerol (n-C14:1) + H2O => Glycerophosphoglycerol + H+ + tetradecenoate (n-C14:1) | cytoplasm | 3.1.1.5 | ERR2221202.contigs.RAST.CDS.54 | -
PLIPA1G160: Phospholipase A1 (phosphatidylglycerol, n-C16:0) | H2O + Phosphatidylglycerol (dihexadecanoyl, n-C16:0) => 2-Acyl-sn-glycero-3-phosphoglycerol (n-C16:0) + H+ + Hexadecanoate (n-C16:0) | cytoplasm | 3.1.1.32 | ERR2221202.contigs.RAST.CDS.2787 | -
LPLIPAL2G160: Lysophospholipase L2 (2-acylglycerophosphoglycerol, n-C16:0) | 2-Acyl-sn-glycero-3-phosphoglycerol (n-C16:0) + H2O => Glycerophosphoglycerol + H+ + Hexadecanoate (n-C16:0) | cytoplasm | 3.1.1.5 | ERR2221202.contigs.RAST.CDS.54 | -
PLIPA1G161: Phospholipase A1 (phosphatidylglycerol, n-C16:1) | H2O + Phosphatidylglycerol (dihexadec-9-enoyl, n-C16:1) => 2-Acyl-sn-glycero-3-phosphoglycerol (n-C16:1) + H+ + Hexadecenoate (n-C16:1) | cytoplasm | 3.1.1.32 | ERR2221202.contigs.RAST.CDS.2787 | -
LPLIPAL2G161: Lysophospholipase L2 (2-acylglycerophosphoglycerol, n-C16:1) | 2-Acyl-sn-glycero-3-phosphoglycerol (n-C16:1) + H2O => Glycerophosphoglycerol + H+ + Hexadecenoate (n-C16:1) | cytoplasm | 3.1.1.5 | ERR2221202.contigs.RAST.CDS.54 | -
PLIPA1G181: Phospholipase A1 (phosphatidylglycerol, n-C18:1) | H2O + Phosphatidylglycerol (dioctadec-11-enoyl, n-C18:1) => 2-Acyl-sn-glycero-3-phosphoglycerol (n-C18:1) + H+ + octadecenoate (n-C18:1) | cytoplasm | 3.1.1.32 | ERR2221202.contigs.RAST.CDS.2787 | -
LPLIPAL2G181: Lysophospholipase L2 (2-acylglycerophosphoglycerol, n-C18:1) | 2-Acyl-sn-glycero-3-phosphoglycerol (n-C18:1) + H2O => Glycerophosphoglycerol + H+ + octadecenoate (n-C18:1) | cytoplasm | 3.1.1.5 | ERR2221202.contigs.RAST.CDS.54 | -
PLIPA2G120: Phospholipase A2 (phosphatidylglycerol, n-C12:0) | H2O + Phosphatidylglycerol (didodecanoyl, n-C12:0) => 1-Acyl-sn-glycero-3-phosphoglycerol (n-C12:0) + laurate + H+ | cytoplasm | 3.1.1.4 | ERR2221202.contigs.RAST.CDS.2787 | -
LPLIPAL1G120: Lysophospholipase L1 (2-acylglycerophosphoglycerol, n-C12:0) | 1-Acyl-sn-glycero-3-phosphoglycerol (n-C12:0) + H2O => laurate + Glycerophosphoglycerol + H+ | cytoplasm | 3.1.1.5 | ERR2221202.contigs.RAST.CDS.54 | -
PLIPA2G140: Phospholipase A2 (phosphatidylglycerol, n-C14:0) | H2O + Phosphatidylglycerol (ditetradecanoyl, n-C14:0) => 1-Acyl-sn-glycero-3-phosphoglycerol (n-C14:0) + H+ + tetradecanoate (n-C14:0) | cytoplasm | 3.1.1.4 | ERR2221202.contigs.RAST.CDS.2787 | -
LPLIPAL1G140: Lysophospholipase L1 (2-acylglycerophosphoglycerol, n-C14:0) | 1-Acyl-sn-glycero-3-phosphoglycerol (n-C14:0) + H2O => Glycerophosphoglycerol + H+ + tetradecanoate (n-C14:0) | cytoplasm | 3.1.1.5 | ERR2221202.contigs.RAST.CDS.54 | -
PLIPA2G141: Phospholipase A2 (phosphatidylglycerol, n-C14:1) | H2O + Phosphatidylglycerol (ditetradec-7-enoyl, n-C14:1) => 1-Acyl-sn-glycero-3-phosphoglycerol (n-C14:1) + H+ + tetradecenoate (n-C14:1) | cytoplasm | 3.1.1.4 | ERR2221202.contigs.RAST.CDS.2787 | -
LPLIPAL1G141: Lysophospholipase L1 (2-acylglycerophosphoglycerol, n-C14:1) | 1-Acyl-sn-glycero-3-phosphoglycerol (n-C14:1) + H2O => Glycerophosphoglycerol + H+ + tetradecenoate (n-C14:1) | cytoplasm | 3.1.1.5 | ERR2221202.contigs.RAST.CDS.54 | -
PLIPA2G160: Phospholipase A2 (phosphatidylglycerol, n-C16:0) | H2O + Phosphatidylglycerol (dihexadecanoyl, n-C16:0) => 1-Acyl-sn-glycero-3-phosphoglycerol (n-C16:0) + H+ + Hexadecanoate (n-C16:0) | cytoplasm | 3.1.1.4 | ERR2221202.contigs.RAST.CDS.2787 | -
LPLIPAL1G160: Lysophospholipase L1 (2-acylglycerophosphoglycerol, n-C16:0) | 1-Acyl-sn-glycero-3-phosphoglycerol (n-C16:0) + H2O => Glycerophosphoglycerol + H+ + Hexadecanoate (n-C16:0) | cytoplasm | 3.1.1.5 | ERR2221202.contigs.RAST.CDS.54 | -
PLIPA2G161: Phospholipase A2 (phosphatidylglycerol, n-C16:1) | H2O + Phosphatidylglycerol (dihexadec-9-enoyl, n-C16:1) => 1-Acyl-sn-glycero-3-phosphoglycerol (n-C16:1) + H+ + Hexadecenoate (n-C16:1) | cytoplasm | 3.1.1.4 | ERR2221202.contigs.RAST.CDS.2787 | -
LPLIPAL1G161: Lysophospholipase L1 (2-acylglycerophosphoglycerol, n-C16:1) | 1-Acyl-sn-glycero-3-phosphoglycerol (n-C16:1) + H2O => Glycerophosphoglycerol + H+ + Hexadecenoate (n-C16:1) | cytoplasm | 3.1.1.5 | ERR2221202.contigs.RAST.CDS.54 | -
PLIPA2G181: Phospholipase A2 (phosphatidylglycerol, n-C18:1) | H2O + Phosphatidylglycerol (dioctadec-11-enoyl, n-C18:1) => 1-Acyl-sn-glycero-3-phosphoglycerol (n-C18:1) + H+ + octadecenoate (n-C18:1) | cytoplasm | 3.1.1.4 | ERR2221202.contigs.RAST.CDS.2787 | -
LPLIPAL1G181: Lysophospholipase L1 (2-acylglycerophosphoglycerol, n-C18:1) | 1-Acyl-sn-glycero-3-phosphoglycerol (n-C18:1) + H2O => Glycerophosphoglycerol + H+ + octadecenoate (n-C18:1) | cytoplasm | 3.1.1.5 | ERR2221202.contigs.RAST.CDS.54 | -
AGPAT120: 1-tetradecanoyl-sn-glycerol 3-phosphate O-acyltransferase (n-C12:0) | 1-acyl-sn-glycerol 3-phosphate(2-) + Dodecanoyl-ACP (n-C12:0ACP) => acyl carrier protein + 1,2-didodecanoyl-sn-glycerol 3-phosphate | cytoplasm | 2.3.1.51 | ERR2221202.contigs.RAST.CDS.2053 | -
DASYN120: CDP-diacylglycerol synthetase (n-C12:0) | CTP + H+ + 1,2-didodecanoyl-sn-glycerol 3-phosphate => CDP-1,2-didodecanoylglycerol + Diphosphate | cytoplasm | 2.7.7.41 | ERR2221202.contigs.RAST.CDS.2148 | -
PSSA120: Phosphatidylserine syntase (n-C12:0) | CDP-1,2-didodecanoylglycerol + L-serine => CMP + H+ + phosphatidylserine (didodecanoyl, n-C12:0) | cytoplasm | 2.7.8.8 | ERR2221202.contigs.RAST.CDS.1680 | -
PSD120: Phosphatidylserine decarboxylase (n-C12:0) | H+ + phosphatidylserine (didodecanoyl, n-C12:0) => CO2 + phosphatidylethanolamine (didodecanoyl, n-C12:0) | cytoplasm | 4.1.1.65 | ERR2221202.contigs.RAST.CDS.1681 | -
PLIPA1E120: Phospholipase A1 (phosphatidylethanolamine, n-C12:0) | H2O + phosphatidylethanolamine (didodecanoyl, n-C12:0) => 2-Acyl-sn-glycero-3-phosphoethanolamine (n-C12:0) + laurate + H+ | cytoplasm | 3.1.1.32 | ERR2221202.contigs.RAST.CDS.2787 | -
LPLIPAL2E120: Lysophospholipase L2 (2-acylglycerophosphoethanolamine, n-C12:0) | 2-Acyl-sn-glycero-3-phosphoethanolamine (n-C12:0) + H2O => laurate + sn-Glycero-3-phosphoethanolamine + H+ | cytoplasm | 3.1.1.5 | ERR2221202.contigs.RAST.CDS.54 | -
PLIPA2E120: Phospholipase A2 (phosphatidylethanolamine, n-C12:0) | H2O + phosphatidylethanolamine (didodecanoyl, n-C12:0) => 1-Acyl-sn-glycero-3-phosphoethanolamine (n-C12:0) + laurate + H+ | cytoplasm | 3.1.1.4 | ERR2221202.contigs.RAST.CDS.2787 | -
LPLIPAL1E120: Lysophospholipase L1 (2-acylglycerophosphoethanolamine, n-C12:0) | 1-Acyl-sn-glycero-3-phosphoethanolamine (n-C12:0) + H2O => laurate + sn-Glycero-3-phosphoethanolamine + H+ | cytoplasm | 3.1.1.5 | ERR2221202.contigs.RAST.CDS.54 | -
PLIPA1A120: Phospholipase A1 (phosphatidate, n-C12:0) | H2O + 1,2-didodecanoyl-sn-glycerol 3-phosphate => 2-dodecanoyl-sn-glycerol 3-phosphate + laurate | cytoplasm | 3.1.1.32 | ERR2221202.contigs.RAST.CDS.2787 | -
LPLIPAL2A120: Lysophospholipase L2 (2-acylglycerophosphotidate, n-C12:0) | 2-dodecanoyl-sn-glycerol 3-phosphate + H2O => laurate + Glycerol 3-phosphate + 2 H+ | cytoplasm | 3.1.1.5 | ERR2221202.contigs.RAST.CDS.54 | -
PLIPA2A120: Phospholipase A2 (phosphatidate, n-C12:0) | H2O + 1,2-didodecanoyl-sn-glycerol 3-phosphate => 1-acyl-sn-glycerol 3-phosphate(2-) + laurate + H+ | cytoplasm | 3.1.1.4 | ERR2221202.contigs.RAST.CDS.2787 | -
LPLIPAL1A120: Lysophospholipase L1 (2-acylglycerophosphotidate, n-C12:0) | 1-acyl-sn-glycerol 3-phosphate(2-) + H2O => laurate + Glycerol 3-phosphate + H+ | cytoplasm | 3.1.1.5 | ERR2221202.contigs.RAST.CDS.54 | -
AGPAT141: 1-tetradec-7-enoyl-sn-glycerol 3-phosphate O-acyltransferase (n-C14:1) | 1-tetradec-7-enoyl-sn-glycerol 3-phosphate + cis-tetradec-7-enoyl-[acyl-carrier protein] (n-C14:1) => acyl carrier protein + 1,2-ditetradec-7-enoyl-sn-glycerol 3-phosphate | cytoplasm | 2.3.1.51 | ERR2221202.contigs.RAST.CDS.2053 | -
DASYN141: CDP-diacylglycerol synthetase (n-C14:1) | CTP + H+ + 1,2-ditetradec-7-enoyl-sn-glycerol 3-phosphate => CDP-1,2-ditetradec-7-enoylglycerol + Diphosphate | cytoplasm | 2.7.7.41 | ERR2221202.contigs.RAST.CDS.2148 | -
PSSA141: Phosphatidylserine syntase (n-C14:1) | CDP-1,2-ditetradec-7-enoylglycerol + L-serine => CMP + H+ + phosphatidylserine (ditetradec-7-enoyl, n-C14:1) | cytoplasm | 2.7.8.8 | ERR2221202.contigs.RAST.CDS.1680 | -
PSD141: Phosphatidylserine decarboxylase (n-C14:1) | H+ + phosphatidylserine (ditetradec-7-enoyl, n-C14:1) => CO2 + phosphatidylethanolamine (ditetradec-7-enoyl, n-C14:1) | cytoplasm | 4.1.1.65 | ERR2221202.contigs.RAST.CDS.1681 | -
PLIPA1E141: Phospholipase A1 (phosphatidylethanolamine, n-C14:1) | H2O + phosphatidylethanolamine (ditetradec-7-enoyl, n-C14:1) => 2-Acyl-sn-glycero-3-phosphoethanolamine (n-C14:1) + H+ + tetradecenoate (n-C14:1) | cytoplasm | 3.1.1.32 | ERR2221202.contigs.RAST.CDS.2787 | -
LPLIPAL2E141: Lysophospholipase L2 (2-acylglycerophosphoethanolamine, n-C14:1) | 2-Acyl-sn-glycero-3-phosphoethanolamine (n-C14:1) + H2O => sn-Glycero-3-phosphoethanolamine + H+ + tetradecenoate (n-C14:1) | cytoplasm | 3.1.1.5 | ERR2221202.contigs.RAST.CDS.54 | -
PLIPA2E141: Phospholipase A2 (phosphatidylethanolamine, n-C14:1) | H2O + phosphatidylethanolamine (ditetradec-7-enoyl, n-C14:1) => 1-Acyl-sn-glycero-3-phosphoethanolamine (n-C14:1) + H+ + tetradecenoate (n-C14:1) | cytoplasm | 3.1.1.4 | ERR2221202.contigs.RAST.CDS.2787 | -
LPLIPAL1E141: Lysophospholipase L1 (2-acylglycerophosphoethanolamine, n-C14:1) | 1-Acyl-sn-glycero-3-phosphoethanolamine (n-C14:1) + H2O => sn-Glycero-3-phosphoethanolamine + H+ + tetradecenoate (n-C14:1) | cytoplasm | 3.1.1.5 | ERR2221202.contigs.RAST.CDS.54 | -
PLIPA1A141: Phospholipase A1 (phosphatidate, n-C14:1) | H2O + 1,2-ditetradec-7-enoyl-sn-glycerol 3-phosphate => 2-tetradec-7-enoyl-sn-glycerol 3-phosphate + tetradecenoate (n-C14:1) | cytoplasm | 3.1.1.32 | ERR2221202.contigs.RAST.CDS.2787 | -
LPLIPAL2A141: Lysophospholipase L2 (2-acylglycerophosphotidate, n-C14:1) | 2-tetradec-7-enoyl-sn-glycerol 3-phosphate + H2O => Glycerol 3-phosphate + 2 H+ + tetradecenoate (n-C14:1) | cytoplasm | 3.1.1.5 | ERR2221202.contigs.RAST.CDS.54 | -
PLIPA2A141: Phospholipase A2 (phosphatidate, n-C14:1) | H2O + 1,2-ditetradec-7-enoyl-sn-glycerol 3-phosphate => 1-tetradec-7-enoyl-sn-glycerol 3-phosphate + H+ + tetradecenoate (n-C14:1) | cytoplasm | 3.1.1.4 | ERR2221202.contigs.RAST.CDS.2787 | -
LPLIPAL1A141: Lysophospholipase L1 (2-acylglycerophosphotidate, n-C14:1) | 1-tetradec-7-enoyl-sn-glycerol 3-phosphate + H2O => Glycerol 3-phosphate + H+ + tetradecenoate (n-C14:1) | cytoplasm | 3.1.1.5 | ERR2221202.contigs.RAST.CDS.54 | -
AGPAT161: 1-hexadec-7-enoyl-sn-glycerol 3-phosphate O-acyltransferase (n-C16:1) | 1-hexadec-9-enoyl-sn-glycerol 3-phosphate + cis-hexadec-9-enoyl-[acyl-carrier protein] (n-C16:1) => acyl carrier protein + 1,2-dihexadec-9-enoyl-sn-glycerol 3-phosphate | cytoplasm | 2.3.1.51 | ERR2221202.contigs.RAST.CDS.2053 | -
DASYN161: CDP-diacylglycerol synthetase (n-C16:1) | CTP + H+ + 1,2-dihexadec-9-enoyl-sn-glycerol 3-phosphate => CDP-1,2-dihexadec-9-enoylglycerol + Diphosphate | cytoplasm | 2.7.7.41 | ERR2221202.contigs.RAST.CDS.2148 | -
PSSA161: Phosphatidylserine syntase (n-C16:1) | CDP-1,2-dihexadec-9-enoylglycerol + L-serine => CMP + H+ + phosphatidylserine (dihexadec-9-enoyl, n-C16:1) | cytoplasm | 2.7.8.8 | ERR2221202.contigs.RAST.CDS.1680 | -
PSD161: Phosphatidylserine decarboxylase (n-C16:1) | H+ + phosphatidylserine (dihexadec-9-enoyl, n-C16:1) => CO2 + phosphatidylethanolamine (dihexadec-9enoyl, n-C16:1) | cytoplasm | 4.1.1.65 | ERR2221202.contigs.RAST.CDS.1681 | -
PLIPA1E161: Phospholipase A1 (phosphatidylethanolamine, n-C16:1) | H2O + phosphatidylethanolamine (dihexadec-9enoyl, n-C16:1) => 2-Acyl-sn-glycero-3-phosphoethanolamine (n-C16:1) + H+ + Hexadecenoate (n-C16:1) | cytoplasm | 3.1.1.32 | ERR2221202.contigs.RAST.CDS.2787 | -
LPLIPAL2E161: Lysophospholipase L2 (2-acylglycerophosphoethanolamine, n-C16:1) | 2-Acyl-sn-glycero-3-phosphoethanolamine (n-C16:1) + H2O => sn-Glycero-3-phosphoethanolamine + H+ + Hexadecenoate (n-C16:1) | cytoplasm | 3.1.1.5 | ERR2221202.contigs.RAST.CDS.54 | -
PLIPA2E161: Phospholipase A2 (phosphatidylethanolamine, n-C16:1) | H2O + phosphatidylethanolamine (dihexadec-9enoyl, n-C16:1) => 1-Acyl-sn-glycero-3-phosphoethanolamine (n-C16:1) + H+ + Hexadecenoate (n-C16:1) | cytoplasm | 3.1.1.4 | ERR2221202.contigs.RAST.CDS.2787 | -
LPLIPAL1E161: Lysophospholipase L1 (2-acylglycerophosphoethanolamine, n-C16:1) | 1-Acyl-sn-glycero-3-phosphoethanolamine (n-C16:1) + H2O => sn-Glycero-3-phosphoethanolamine + H+ + Hexadecenoate (n-C16:1) | cytoplasm | 3.1.1.5 | ERR2221202.contigs.RAST.CDS.54 | -
PLIPA1A161: Phospholipase A1 (phosphatidate, n-C16:1) | H2O + 1,2-dihexadec-9-enoyl-sn-glycerol 3-phosphate => 2-hexadec-9-enoyl-sn-glycerol 3-phosphate + Hexadecenoate (n-C16:1) | cytoplasm | 3.1.1.32 | ERR2221202.contigs.RAST.CDS.2787 | -
LPLIPAL2A161: Lysophospholipase L2 (2-acylglycerophosphotidate, n-C16:1) | 2-hexadec-9-enoyl-sn-glycerol 3-phosphate + H2O => Glycerol 3-phosphate + 2 H+ + Hexadecenoate (n-C16:1) | cytoplasm | 3.1.1.5 | ERR2221202.contigs.RAST.CDS.54 | -
PLIPA2A161: Phospholipase A2 (phosphatidate, n-C16:1) | H2O + 1,2-dihexadec-9-enoyl-sn-glycerol 3-phosphate => 1-hexadec-9-enoyl-sn-glycerol 3-phosphate + H+ + Hexadecenoate (n-C16:1) | cytoplasm | 3.1.1.4 | ERR2221202.contigs.RAST.CDS.2787 | -
LPLIPAL1A161: Lysophospholipase L1 (2-acylglycerophosphotidate, n-C16:1) | 1-hexadec-9-enoyl-sn-glycerol 3-phosphate + H2O => Glycerol 3-phosphate + H+ + Hexadecenoate (n-C16:1) | cytoplasm | 3.1.1.5 | ERR2221202.contigs.RAST.CDS.54 | -
AGPAT181: 1-octadec-7-enoyl-sn-glycerol 3-phosphate O-acyltransferase (n-C18:1) | 1-octadec-11-enoyl-sn-glycerol 3-phosphate + cis-octadec-11-enoyl-[acyl-carrier protein] (n-C18:1) => acyl carrier protein + 1,2-dioctadec-11-enoyl-sn-glycerol 3-phosphate | cytoplasm | 2.3.1.51 | ERR2221202.contigs.RAST.CDS.2053 | -
DASYN181: CDP-diacylglycerol synthetase (n-C18:1) | CTP + H+ + 1,2-dioctadec-11-enoyl-sn-glycerol 3-phosphate => CDP-1,2-dioctadec-11-enoylglycerol + Diphosphate | cytoplasm | 2.7.7.41 | ERR2221202.contigs.RAST.CDS.2148 | -
PSSA181: Phosphatidylserine syntase (n-C18:1) | CDP-1,2-dioctadec-11-enoylglycerol + L-serine => CMP + H+ + phosphatidylserine (dioctadec-11-enoyl, n-C18:1) | cytoplasm | 2.7.8.8 | ERR2221202.contigs.RAST.CDS.1680 | -
PSD181: Phosphatidylserine decarboxylase (n-C18:1) | H+ + phosphatidylserine (dioctadec-11-enoyl, n-C18:1) => CO2 + phosphatidylethanolamine (dioctadec-11-enoyl, n-C18:1) | cytoplasm | 4.1.1.65 | ERR2221202.contigs.RAST.CDS.1681 | -
PLIPA1E181: Phospholipase A1 (phosphatidylethanolamine, n-C18:1) | H2O + phosphatidylethanolamine (dioctadec-11-enoyl, n-C18:1) => 2-Acyl-sn-glycero-3-phosphoethanolamine (n-C18:1) + H+ + octadecenoate (n-C18:1) | cytoplasm | 3.1.1.32 | ERR2221202.contigs.RAST.CDS.2787 | -
LPLIPAL2E181: Lysophospholipase L2 (2-acylglycerophosphoethanolamine, n-C18:1) | 2-Acyl-sn-glycero-3-phosphoethanolamine (n-C18:1) + H2O => sn-Glycero-3-phosphoethanolamine + H+ + octadecenoate (n-C18:1) | cytoplasm | 3.1.1.5 | ERR2221202.contigs.RAST.CDS.54 | -
PLIPA2E181: Phospholipase A2 (phosphatidylethanolamine, n-C18:1) | H2O + phosphatidylethanolamine (dioctadec-11-enoyl, n-C18:1) => 1-Acyl-sn-glycero-3-phosphoethanolamine (n-C18:1) + H+ + octadecenoate (n-C18:1) | cytoplasm | 3.1.1.4 | ERR2221202.contigs.RAST.CDS.2787 | -
LPLIPAL1E181: Lysophospholipase L1 (2-acylglycerophosphoethanolamine, n-C18:1) | 1-Acyl-sn-glycero-3-phosphoethanolamine (n-C18:1) + H2O => sn-Glycero-3-phosphoethanolamine + H+ + octadecenoate (n-C18:1) | cytoplasm | 3.1.1.5 | ERR2221202.contigs.RAST.CDS.54 | -
PLIPA1A181: Phospholipase A1 (phosphatidate, n-C18:1) | H2O + 1,2-dioctadec-11-enoyl-sn-glycerol 3-phosphate => 2-octadec-11-enoyl-sn-glycerol 3-phosphate + octadecenoate (n-C18:1) | cytoplasm | 3.1.1.32 | ERR2221202.contigs.RAST.CDS.2787 | -
LPLIPAL2A181: Lysophospholipase L2 (2-acylglycerophosphotidate, n-C18:1) | 2-octadec-11-enoyl-sn-glycerol 3-phosphate + H2O => Glycerol 3-phosphate + 2 H+ + octadecenoate (n-C18:1) | cytoplasm | 3.1.1.5 | ERR2221202.contigs.RAST.CDS.54 | -
PLIPA2A181: Phospholipase A2 (phosphatidate, n-C18:1) | H2O + 1,2-dioctadec-11-enoyl-sn-glycerol 3-phosphate => 1-octadec-11-enoyl-sn-glycerol 3-phosphate + H+ + octadecenoate (n-C18:1) | cytoplasm | 3.1.1.4 | ERR2221202.contigs.RAST.CDS.2787 | -
LPLIPAL1A181: Lysophospholipase L1 (2-acylglycerophosphotidate, n-C18:1) | 1-octadec-11-enoyl-sn-glycerol 3-phosphate + H2O => Glycerol 3-phosphate + H+ + octadecenoate (n-C18:1) | cytoplasm | 3.1.1.5 | ERR2221202.contigs.RAST.CDS.54 | -